Vitamin B12 metabolism in Salmonella enterica subsp enterica serovar Agona str 20 H 06
Subsystem of AGORA2 Salmonella enterica subsp enterica serovar Agona str 20 H 06, a genome-scale metabolic model of Salmonella enterica subsp enterica serovar Agona str 20 H 06, version 2.01. It holds 36 reactions and 30 genes.

reaction | equation | compartment | EC | gene rule | PMID
CBIAT: Cobinamide adenyltransferase | ATP + Cobinamide + H+ <-> Adenosyl cobinamide + triphosphate(5-) | cytosol | 2.5.1.17 | SA20_RS17195 | -
ADOCBIK: Adenosyl cobinamide kinase | Adenosyl cobinamide + ATP -> Adenosyl cobinamide phosphate + ADP + H+ | cytosol | 2.7.1.156 | SA20_RS21830 or (WP_000951827.1 or SA20_RS11190) | -
ACBIPGT: Adenosyl cobinamide phosphate guanyltransferase | Adenosyl cobinamide phosphate + GTP + H+ -> Adenosine-GDP-cobinamide + Diphosphate | cytosol | 2.7.1.156 | 1265614.3.3225_35.peg | -
ADOCBLS: Adenosylcobalamin 5-phosphate synthase | Adenosine-GDP-cobinamide + N1-(alpha-D-ribosyl)-5,6-dimethylbenzimidazole -> Adenosylcobalamin + GMP + H+ | cytosol | 3.1.3.73 | 1265614.3.3224_37.peg | -
ADOCBIK2: Adenosyl cobinamide kinase (GTP) | Adenosyl cobinamide + GTP -> Adenosyl cobinamide phosphate + GDP + H+ | cytosol | 2.7.1.156 | SA20_RS21830 or (SA20_RS11190 or WP_000951827.1) | -
CBL2D: NADH cobIIalamin oxidoreductase | 2 Cob(I)alamin + H+ + NAD+ <-> 2 Cob(II)alamin + NADH | cytosol | 1.16.1.4 | SA20_RS22005 | -
CPC3MT: precorrin-3B C17-methyltransferase | S-Adenosyl-L-methionine + cobalt-precorrin 3 -> S-Adenosyl-L-homocysteine + cobalt-precorrin 4 | cytosol | 2.1.1.131 | 1265614.3.3234_9.peg or 1265614.3.3235_9.peg | -
P1CM: S adenosyl L methionine precorrin 1 C methyltransferase | S-Adenosyl-L-methionine + Precorrin 1 <-> S-Adenosyl-L-homocysteine + dihydrosirohydrochlorin | cytosol | - | SA20_RS21680 | -
UPP3MT3: S adenosyl L methionine uroporphyrinogen III C methyltransferase | S-Adenosyl-L-methionine + Uroporphyrinogen III <-> S-Adenosyl-L-homocysteine + H+ + Precorrin 1 | cytosol | - | SA20_RS21680 | -
PC20M: precorrin-2 C20-methyltransferase | S-Adenosyl-L-methionine + dihydrosirohydrochlorin -> S-Adenosyl-L-homocysteine + H+ + Precorrin 3 A | cytosol | 2.1.1.130 | 1265614.3.3231.peg | -
SHCHD2: sirohydrochlorin dehydrogenase (NAD) | dihydrosirohydrochlorin + NAD+ -> H+ + NADH + sirohydrochlorin | cytosol | 1.3.1.76, 2.1.1.107 | 1265614.3.3178_1.peg or 1265614.3.3178_1.peg | -
SHCHCC2: sirohydrochlorin cobaltochelatase, irreversible | Co2+ + sirohydrochlorin -> cobalt-precorrin 2 + H+ | cytosol | 4.99.1.3 | 1265614.3.3232_3.peg | -
SHCHF: sirohydrochlorin ferrochelatase | Fe2+ + sirohydrochlorin -> 3 H+ + Siroheme | cytosol | 2.1.1.107, 1.3.1.76, 4.99.1.4 | SA20_RS21865 or SA20_RS21680 | -
CPC4MT: precorrin-4 C11-methyltransferase | S-Adenosyl-L-methionine + cobalt-precorrin 4 -> S-Adenosyl-L-homocysteine + cobalt-precorrin 5 + H+ | cytosol | 2.1.1.133 | - | -
CPC5MT: precorrin-5 C1-methyltransferase | S-Adenosyl-L-methionine + cobalt-precorrin 5 + H2O -> Acetaldehyde + S-Adenosyl-L-homocysteine + cobalt-precorrin 6 + H+ | cytosol | 2.1.1.- | - | -
CPC6R: precorrin-6A reductase | cobalt-precorrin 6 + H+ + NADPH -> cobalt-dihydro-precorrin 6 + NADP+ | cytosol | 1.3.1.54 | 1265614.3.3233_15.peg | -
CPC6MT: precorrin-6Y C5,15-methyltransferase (decarboxylating) | 2 S-Adenosyl-L-methionine + cobalt-dihydro-precorrin 6 -> 2 S-Adenosyl-L-homocysteine + CO2 + cobalt-precorrin 8 + H+ | cytosol | 2.1.1.132 | 1265614.3.3238.peg | -
CPC8MM: precorrin-8X methylmutase | cobalt-precorrin 8 <-> Cobyrinate | cytosol | 5.4.1.2 | 1265614.3.3240_24.peg | -
CYRDAS: Cob(II)yrinate a,c-diamide synthase (glutamine-hydrolysing) | 2 ATP + Cobyrinate + 2 L-glutamine + H2O -> 2 ADP + Cob(II)yrinate a,c diamide + 2 L-glutamate + H+ + Diphosphate | cytosol | 6.3.1.- | 1265614.3.3242_27.peg | -
CYRDAR: cob(II)yrinic acid a,c-diamide reductase | 2 Cob(II)yrinate a,c diamide + NADH -> 2 Cob(I)yrinate a,c diamide + H+ + NAD+ | cytosol | 1.16.8.1 | - | -
CYRDAAT: cob(I)yrinic acid a,c-diamide adenosyltransferase | ATP + Cob(I)yrinate a,c diamide + H+ -> Adenosyl cobyrinate diamide + triphosphate(5-) | cytosol | 2.5.1.17 | 1265614.3.2178_31.peg or 1265614.3.3257_31.peg | -
ADCYRS: adenosylcobyric acid synthase (glutamine-hydrolysing) | Adenosyl cobyrinate diamide + 4 ATP + 4 L-glutamine + 4 H2O -> adenosyl-cobyric acid + 4 ADP + 4 L-glutamate + 4 H+ + 4 phosphate | cytosol | 6.3.5.10 | 1265614.3.3226.peg | -
ADCPS1: adenosylcobinamide-phosphate synthase | adenosyl-cobyric acid + 1-Aminopropan-2-ol + ATP -> Adenosyl cobinamide + ADP + H+ + phosphate | cytosol | 6.3.1.10 | 1265614.3.1209.peg | -
ADCPS2: adenosylcobinamide-phosphate synthase | adenosyl-cobyric acid + D-1-Aminopropan-2-ol O-phosphate + ATP -> Adenosyl cobinamide phosphate + ADP + H+ + phosphate | cytosol | 6.3.1.10 | 1265614.3.3241.peg | -
CPC5MT2: Precorrin-5 C1-methyltransferase, step 2 | S-Adenosyl-L-methionine + Cobalt-precorrin-5b -> S-Adenosyl-L-homocysteine + cobalt-precorrin 6 | cytosol | - | 1265614.3.3239_13.peg | -
CPPPGO2: Oxygen Independent coproporphyrinogen-III oxidase | 2 S-Adenosyl-L-methionine + Coproporphyrinogen III -> 2 CO2 + 2 5-Deoxyadenosine + 2 L-methionine + Protoporphyrinogen IX | cytosol | 1.3.99.22 | SA20_RS22420 | -
PPPGO3: protoporphyrinogen oxidase (anaerobic) | 3 Fumarate + Protoporphyrinogen IX -> Protoporphyrin + 3 Succinate | cytosol | 1.3.3.4 | SA20_RS25145 | -
LTHRK: L threonine kinase | ATP + L-threonine -> ADP + H+ + L-Threonine O-3-phosphate | cytosol | 2.7.1.177 | - | -
THRPD: threonine-phosphate decarboxylase | H+ + L-Threonine O-3-phosphate -> D-1-Aminopropan-2-ol O-phosphate + CO2 | cytosol | 4.1.1.81 | 1265614.3.456.peg | -
PC17M: precorrin-3B C17-methyltransferase | S-Adenosyl-L-methionine + Precorrin 3B -> S-Adenosyl-L-homocysteine + 3 H+ + Precorrin 4 | cytosol | 2.1.1.131 | 1265614.3.3234_9.peg or 1265614.3.3235_9.peg | -
PC11M: precorrin-4 C11-methyltransferase | S-Adenosyl-L-methionine + Precorrin 4 -> S-Adenosyl-L-homocysteine + H+ + Precorrin 5 | cytosol | 2.1.1.133 | 1265614.3.3236.peg | -
PC6AR: precorrin-6A reductase | H+ + NADPH + Precorrin 6A -> NADP+ + Precorrin 6B | cytosol | 1.3.1.54 | 1265614.3.3233_15.peg | -
PC6YM: precorrin-6Y C5,15-methyltransferase (decarboxylating) | 2 S-Adenosyl-L-methionine + Precorrin 6B -> 2 S-Adenosyl-L-homocysteine + CO2 + 2 H+ + Precorrin 8 | cytosol | 2.1.1.132 | 1265614.3.3237_17.peg | -
PC8XM: precorrin-8X methylmutase | H+ + Precorrin 8 -> Hydrogenobyrinate | cytosol | 5.4.1.2 | 1265614.3.3240_24.peg | -
R05224: Hydrogenobyrinate  <=> Hydrogenobyrinate a,c diamide | 2 ATP + 2 L-glutamine + H2O + Hydrogenobyrinate -> 2 ADP + 2 L-glutamate + H+ + Hydrogenobyrinate a,c diamide + Diphosphate | cytosol | 6.3.5.9, 6.3.5.11 | 1265614.3.3242_27.peg | -
RZ5PP: alpha-ribazole 5-phosphate phosphatase | N1-(5-Phospho-alpha-D-ribosyl)-5,6-dimethylbenzimidazole + H2O -> phosphate + N1-(alpha-D-ribosyl)-5,6-dimethylbenzimidazole | cytosol | 3.1.3.- | SA20_RS09500 | -